unknown_taxon_SEED_model (freiburgermsu/CommScores): Carbon fixation in photosynthetic organisms
Organism: an organism or community that the file does not name
4 reactions and 12 genes.
The model file names no subsystems; reactions are grouped by the subsystem or pathway that their identifiers have in BiGG, VMH, KEGG or MetaCyc, so a group may be only a fragment of its pathway.

1. ATP:D-ribulose-5-phosphate 1-phosphotransferase, EC 2.7.1.19
   ATP + D-Ribulose5-phosphate -> ADP + H+ + D-Ribulose 1,5-bisphosphate  (cytosol)
   Genes: PAl_S11_assembly.RAST.CDS.4362

2. Sedoheptulose 1,7-bisphosphate D-glyceraldehyde-3-phosphate-lyase, EC 4.1.2.-, 4.1.2.13
   Sedoheptulose 1,7-bisphosphate <-> Glycerone-phosphate + D-Erythrose4-phosphate  (cytosol)
   Genes: PAl_S11_assembly.RAST.CDS.3276 or PAl_S11_assembly.RAST.CDS.3276_mRNA

3. D fructose 6 phosphate D erythrose 4 phosphate lyase adding phosphate acetyl phosphate forming, EC 4.1.2.22
   Phosphate + D-fructose-6-phosphate <-> H2O + Acetylphosphate + D-Erythrose4-phosphate  (cytosol)
   Genes: PAl_S11_assembly.RAST.CDS.3955

4. D Fructose 6 phosphate D glyceraldehyde 3 phosphate glycolaldehyde transferase, EC 2.2.1.1
   D-fructose-6-phosphate + Glyceraldehyde3-phosphate <-> D-Xylulose5-phosphate + D-Erythrose4-phosphate  (cytosol)
   Genes: (PAl_S11_assembly.RAST.CDS.3273 or PAl_S11_assembly.RAST.CDS.3273_mRNA or PAl_S11_assembly.RAST.CDS.4166 or PAl_S11_assembly.RAST.CDS.4166_mRNA) or (PAl_S11_assembly.RAST.CDS.3568 or PAl_S11_assembly.RAST.CDS.3568_mRNA) or (PAl_S11_assembly.RAST.CDS.3567 or PAl_S11_assembly.RAST.CDS.3567_mRNA)